Porphyrin and chlorophyll metabolism in Syntrophothermus lipocalidus DSM 12680
Subsystem of KBase model GCF_000092405.1, a genome-scale metabolic model of Syntrophothermus lipocalidus DSM 12680. It holds 36 reactions and 23 genes.
The model file names no subsystems; reactions are grouped by the subsystem or pathway that their identifiers have in BiGG, VMH, KEGG or MetaCyc, so a group may be only a fragment of its pathway.

1. S-Adenosyl-L-methionine:precorrin-4 C20-methyltransferase, EC 2.1.1.130
   S-Adenosyl-L-methionine + Precorrin 2 <=> S-Adenosyl-homocysteine + H+ + Precorrin 3A  (cytosol)
   Genes: SLIP_RS04570
   KEGG R03948

2. cobalt-precorrin-4 methyltransferase, EC 2.1.1.133
   S-Adenosyl-L-methionine + Cobalt-precorrin 4 <=> S-Adenosyl-homocysteine + H+ + Cobalt-precorrin 5  (cytosol)
   Genes: SLIP_RS04545
   KEGG R05810

3. S-Adenosyl-L-methionine:1-precorrin-6Y C5,15-methyltransferase (C-12-decarboxylating), EC 2.1.1.132
   2 S-Adenosyl-L-methionine + Precorrin 6B <=> CO2 + 2 S-Adenosyl-homocysteine + 2 H+ + Precorrin 8  (cytosol)
   Genes: SLIP_RS04555
   KEGG R05149

4. S-adenosyl-L-methionine:precorrin-4 C11 methyltransferase, EC 2.1.1.133
   S-Adenosyl-L-methionine + Precorrin 4 <=> S-Adenosyl-homocysteine + H+ + Precorrin 5  (cytosol)
   Genes: SLIP_RS04545
   KEGG R05181

5. S-Adenosyl-L-methionine:precorrin-3B C17-methyltransferase, EC 2.1.1.131
   S-Adenosyl-L-methionine + Precorrin 3B <=> S-Adenosyl-homocysteine + 2 H+ + Precorrin 4  (cytosol)
   Genes: SLIP_RS04535
   KEGG R05180

6. precorrin-3B C17-methyltransferase, EC 2.1.1.131
   S-Adenosyl-L-methionine + Cobalt-precorrin 3 <=> S-Adenosyl-homocysteine + Cobalt-precorrin 4  (cytosol)
   Genes: SLIP_RS04535
   KEGG R05809

7. rxn07588, EC 2.1.1.-, 2.1.1.132
   S-Adenosyl-L-methionine + Cobalt-precorrin 6B <=> S-Adenosyl-homocysteine + H+ + Cobalt-precorrin 7  (cytosol)
   Genes: SLIP_RS04555
   KEGG R07774

8. Precorrin 8X 11,12-methylmutase, EC 5.4.1.2, 5.4.99.61
   3 H+ + Precorrin 8 <=> Hydrogenobyrinate  (cytosol)
   Genes: SLIP_RS04565
   KEGG R05177

9. ATP:cob(I)yrinic acid-a,c-diamide Cobeta-adenosyltransferase, EC 2.5.1.17
   ATP + H+ + Cob(I)yrinate diamide <=> Triphosphate + Adenosyl cobyrinate diamide  (cytosol)
   Genes: SLIP_RS03730 and SLIP_RS07260
   KEGG R05220

10. ATP:cobinamide Cobeta-adenosyltransferase, EC 2.5.1.17
   ATP + H+ + Cobinamide <=> Triphosphate + Adenosyl cobinamide  (cytosol)
   Genes: SLIP_RS03730 and SLIP_RS07260
   KEGG R07268

11. Adenosyl cobinamide kinase, EC 2.7.1.156
   ATP + Adenosyl cobinamide <=> ADP + H+ + Adenosyl cobinamide phosphate  (cytosol)
   Genes: SLIP_RS10425
   KEGG R05221

12. adenosylcobyric acid:(R)-1-aminopropan-2-yl phosphate ligase, EC 6.3.1.10
   ATP + (R)-1-Aminopropan-2-yl phosphate + Adenosylcobyric acid <=> ADP + Phosphate + H+ + Adenosyl cobinamide phosphate  (cytosol)
   Genes: SLIP_RS10430
   KEGG R06529

13. Adenosyl cobinamide phosphate guanyltransferase, EC 2.7.7.62
   GTP + Adenosyl cobinamide phosphate <=> PPi + H+ + Adenosylcobinamide-GDP  (cytosol)
   Genes: SLIP_RS10425
   KEGG R05222

14. Adenosylcobalamin 5'-phosphate synthase, EC 2.7.8.26
   alpha-Ribazole + Adenosylcobinamide-GDP <=> H+ + GMP + Calomide  (cytosol)
   Genes: SLIP_RS08540
   KEGG R05223

15. rxn04413, EC 2.7.1.156
   GTP + Adenosyl cobinamide <=> GDP + H+ + Adenosyl cobinamide phosphate  (cytosol)
   Genes: SLIP_RS10425
   KEGG R06558

16. adenosylcobyric acid:(R)-1-aminopropan-2-ol ligase (ADP-forming), EC 6.3.1.10
   ATP + 1-Aminopropan-2-ol + Adenosylcobyric acid <=> ADP + Phosphate + H+ + Adenosyl cobinamide  (cytosol)
   Genes: SLIP_RS10430
   KEGG R07302

17. adenosylcobyric acid synthase (glutamine-hydrolysing), EC 6.3.5.10
   4 H2O + 4 ATP + 4 L-Glutamine + Adenosyl cobyrinate diamide <=> 4 ADP + 4 Phosphate + 4 L-Glutamate + 4 H+ + Adenosylcobyric acid  (cytosol)
   Genes: SLIP_RS10435
   KEGG R05225

18. L-Glutamate:tRNA(Glu) ligase (AMP-forming), EC 6.1.1.17, 6.1.1.24
   ATP + L-Glutamate + tRNA-Glu => PPi + AMP + H+ + L-Glutamyl-tRNA-Glu  (cytosol)
   Genes: SLIP_RS11225
   KEGG R05578

19. L-glutamate-semialdehyde: NADP+ oxidoreductase(L-glutamyl-tRNA(Glu)-forming), EC 1.2.1.70
   NADPH + H+ + L-Glutamyl-tRNA-Glu <=> NADP + L-Glutamate1-semialdehyde + tRNA-Glu  (cytosol)
   Genes: SLIP_RS07075
   KEGG R04109

20. (S)-4-Amino-5-oxopentanoate 4,5-aminomutase, EC 5.4.3.8
   5-Aminolevulinate <=> L-Glutamate1-semialdehyde  (cytosol)
   Genes: SLIP_RS07035
   KEGG R02272

21. 5-aminolevulinate hydro-lyase (adding 5-aminolevulinate and cyclizing; porphobilinogen-forming), EC 4.2.1.24
   2 5-Aminolevulinate => 2 H2O + H+ + Porphobilinogen  (cytosol)
   Genes: SLIP_RS07055
   KEGG R00036

22. porphobilinogen:(4-[2-carboxyethyl]-3-[carboxymethyl]pyrrol-2-yl)methyltransferase (hydrolysing), EC 2.5.1.61, 4.3.1.8
   H2O + 4 Porphobilinogen => 4 NH3 + Hydroxymethylbilane  (cytosol)
   Genes: SLIP_RS07070
   KEGG R00084

23. Hydroxymethylbilane hydro-lyase(cyclizing), EC 4.2.1.75
   Hydroxymethylbilane <=> H2O + UroporphyrinogenIII  (cytosol)
   Genes: SLIP_RS07065
   KEGG R03165

24. Uroporphyrinogen-III carboxy-lyase, EC 4.1.1.37
   4 H+ + UroporphyrinogenIII => 4 CO2 + CoproporphyrinogenIII  (cytosol)
   KEGG R03197

25. Coproporphyrinogen:oxygen oxidoreductase(decarboxylating), EC 1.3.3.3
   O2 + 2 H+ + CoproporphyrinogenIII <=> 2 H2O + 2 CO2 + ProtoporphyrinogenIX  (cytosol)
   Genes: SLIP_RS08215
   KEGG R03220

26. Protoporphyrinogen-IX:oxygen oxidoreductase, EC 1.3.3.4
   3 O2 + 2 ProtoporphyrinogenIX => 6 H2O + 2 Protoporphyrin  (cytosol)
   KEGG R03222

27. protoheme ferro-lyase (protoporphyrin-forming), EC 4.99.1.1
   Protoporphyrin + Fe2+ => Heme + 2 H+  (cytosol)
   KEGG R00310

28. L-threonine-O-3-phosphate carboxy-lyase, EC 4.1.1.81
   H+ + L-Threonine phosphate => CO2 + (R)-1-Aminopropan-2-yl phosphate  (cytosol)
   Genes: SLIP_RS04600
   KEGG R06530

29. precorrin-8X methylmutase, EC 5.4.1.2, 5.4.99.60
   2 H+ + Cobalt-precorrin 8 <=> Cobyrinate  (cytosol)
   Genes: SLIP_RS04565
   KEGG R05814

30. Nicotinate-nucleotide:dimethylbenzimidazole phospho-D-ribosyltransferase, EC 2.4.2.21
   Nicotinate ribonucleotide + Dimethylbenzimidazole <=> H+ + Niacin + alpha-Ribazole 5'-phosphate  (cytosol)
   Genes: SLIP_RS01260
   KEGG R04148

31. alpha-ribazole 5-phosphate phosphatase, EC 3.1.3.73
   H2O + alpha-Ribazole 5'-phosphate => Phosphate + alpha-Ribazole  (cytosol)
   KEGG R04594

32. S-Adenosyl-L-methionine:uroporphyrin-III C-methyltransferase, EC 4.99.1.4
   2 H+ + Siroheme <=> Sirohydrochlorin + Fe2+  (cytosol)
   Genes: SLIP_RS07080
   KEGG R02864

33. sirohydrochlorin cobalt-lyase, EC 4.99.1.3
   Co2+ + Sirohydrochlorin <=> 2 H+ + Cobalt-precorrin 2  (cytosol)
   Genes: SLIP_RS04575
   KEGG R05807

34. precorrin-6Y:NADP+ oxidoreductase, EC 1.3.1.54
   NADP + Precorrin 6B <=> NADPH + H+ + Precorrin 6A  (cytosol)
   Genes: SLIP_RS04530
   KEGG R05150

35. precorrin-6A reductase, EC 1.3.1.54
   NADPH + H+ + Cobalt-precorrin 6 <=> NADP + Cobalt-precorrin 6B  (cytosol)
   Genes: SLIP_RS04530
   KEGG R05812

36. S-Adenosyl-L-methionine:uroporphyrin-III C-methyltransferase, EC 1.3.1.76
   NAD + Precorrin 2 => NADH + 2 H+ + Sirohydrochlorin  (cytosol)
   KEGG R03947

Genes: SLIP_RS04545, SLIP_RS10430, SLIP_RS04570, SLIP_RS07070, SLIP_RS07065, SLIP_RS03730, SLIP_RS07260, SLIP_RS11225, SLIP_RS07055, SLIP_RS04600, SLIP_RS10425, SLIP_RS07035, SLIP_RS10435, SLIP_RS04565, SLIP_RS04555, SLIP_RS04575, SLIP_RS08215, SLIP_RS08540, SLIP_RS04535, SLIP_RS01260, SLIP_RS07080, SLIP_RS04530, SLIP_RS07075